One subsystem of Results_151006_Anaerobic_0.25_iMM904_NADcorrected_1127_FTHFLm (tlawrence3/Tasmanian-Devil), a genome-scale metabolic model of Saccharomyces cerevisiae S288C: 17 reactions and 10 genes.
The model file names no subsystems; reactions are grouped by the subsystem or pathway that their identifiers have in BiGG, VMH, KEGG or MetaCyc, so a group may be only a fragment of its pathway.

1. 2 aceto 2 hydroxybutanoate synthase  mitochondrial, EC 2.2.1.6
   2_Oxobutanoate + H + Pyruvate → S 2 Aceto 2 hydroxybutanoate + CO2  (mitochondrion)
   Genes: ILV6 and ILV2

2. Ketol acid reductoisomerase  2 Aceto 2 hydroxybutanoate   mitochondrial, EC 1.1.1.86
   S 2 Aceto 2 hydroxybutanoate + H + Nicotinamide adenine dinucleotide phosphate reduced → R 2 3 Dihydroxy 3 methylpentanoate + NADP+  (mitochondrion)
   Genes: ILV5

3. Dihydroxy acid dehydratase  2 3 dihydroxy 3 methylpentanoate   mitochondrial, EC 4.2.1.9
   R 2 3 Dihydroxy 3 methylpentanoate → S 3 Methyl 2 oxopentanoate + H2O  (mitochondrion)
   Genes: ILV3

4. Isoleucine transaminase  mitochondrial, EC 2.6.1.42
   2_Oxoglutarate + L_Isoleucine ⇌ S 3 Methyl 2 oxopentanoate + L_Glutamate  (mitochondrion)
   Genes: BAT1

5. Acetolactate synthase  mitochondrial, EC 2.2.1.6
   H + 2 Pyruvate → S 2 Acetolactate + CO2  (mitochondrion)
   Genes: ILV6 and ILV2

6. Acetohydroxy acid isomeroreductase  mitochondrial, EC 1.1.1.383, 1.1.1.86
   S 2 Acetolactate + H + Nicotinamide adenine dinucleotide phosphate reduced → R 2 3 Dihydroxy 3 methylbutanoate + NADP+  (mitochondrion)
   Genes: ILV5

7. Dihydroxy acid dehydratase  2 3 dihydroxy 3 methylbutanoate   mitochondrial, EC 4.2.1.9
   R 2 3 Dihydroxy 3 methylbutanoate → 3 Methyl 2 oxobutanoate + H2O  (mitochondrion)
   Genes: ILV3

8. 2 isopropylmalate synthase  mitochondrial, EC 2.3.3.13
   3 Methyl 2 oxobutanoate + Acetyl_CoA + H2O → 3 Carboxy 3 hydroxy 4 methylpentanoate + Coenzyme_A + H  (mitochondrion)
   Genes: LEU4

9. Isoleucine transaminase, EC 2.6.1.42
   2_Oxoglutarate + L_Isoleucine ⇌ S 3 Methyl 2 oxopentanoate + L_Glutamate  (cytosol)
   Genes: BAT2

10. Leucine transaminase, EC 2.6.1.42, 2.6.1.6, 2.6.1.67
   2_Oxoglutarate + L_Leucine ⇌ 4 Methyl 2 oxopentanoate + L_Glutamate  (cytosol)
   Genes: BAT2

11. Valine transaminase, EC 2.6.1.42, 2.6.1.6
   2_Oxoglutarate + L_Valine ⇌ 3 Methyl 2 oxobutanoate + L_Glutamate  (cytosol)
   Genes: BAT2

12. 2-isopropylmalate synthase, EC 2.3.3.13
   3 Methyl 2 oxobutanoate + Acetyl_CoA + H2O → 3 Carboxy 3 hydroxy 4 methylpentanoate + Coenzyme_A + H  (cytosol)
   Genes: LEU9 or LEU4

13. 2-isopropylmalate hydratase, EC 4.2.1.33
   2_Isopropylmaleate + H2O ⇌ 3 Carboxy 3 hydroxy 4 methylpentanoate  (cytosol)
   Genes: LEU1

14. 3-isopropylmalate dehydrogenase, EC 1.1.1.85
   3 Carboxy 2 hydroxy 4 methylpentanoate + NAD+ → 3 Carboxy 4 methyl 2 oxopentanoate + H + Nicotinamide adenine dinucleotide reduced  (cytosol)
   Genes: LEU2

15. 2-Oxo-4-methyl-3-carboxypentanoate decarboxylation, EC 1.1.1.85
   3 Carboxy 4 methyl 2 oxopentanoate + H → 4 Methyl 2 oxopentanoate + CO2  (cytosol)
   Genes: BAT2

16. 3-isopropylmalate dehydratase, EC 4.2.1.33
   3 Carboxy 2 hydroxy 4 methylpentanoate ⇌ 2_Isopropylmaleate + H2O  (cytosol)
   Genes: LEU1

17. Valine transaminase  mitochondiral, EC 2.6.1.42, 2.6.1.6
   2_Oxoglutarate + L_Valine → 3 Methyl 2 oxobutanoate + L_Glutamate  (mitochondrion)
   Genes: BAT1

Subsystem: Valine, leucine, and isoleucine metabolism